Methane metabolism in Gardnerella vaginalis
Subsystem of 2702.104 (emmamglass/Gardnerella_Pangenome), a genome-scale metabolic model of Gardnerella vaginalis. It holds 3 reactions and 3 genes.
The model file names no subsystems; reactions are grouped by the subsystem or pathway that their identifiers have in BiGG, VMH, KEGG or MetaCyc, so a group may be only a fragment of its pathway.
Identifiers like gvg:HMPREF0421_21239 are KEGG genes, often of other species, which seem to stand in for this genome's matching genes.

- D-arabino-6-Phospho-hex-3-ulose <=> D-fructose-6-phosphate in the cytosol. D-Arabino-Hex-3-Ulose-6-Phosphate Isomerase (EC 5.3.1.27), encoded by gvg:HMPREF0421_21239.
- CO2 + 3 H+ + Reducedferredoxin <=> CO + H2O + Oxidizedferredoxin in the cytosol. carbon-monoxide,water:ferredoxin oxidoreductase (EC 1.2.7.4), encoded by cthm:CFE_0172.
- Glycerone-phosphate + Glyceraldehyde3-phosphate <=> D-fructose-1,6-bisphosphate in the cytosol. Fructose-Bisphosphate Aldolase, Putative (EC 4.1.2.13), encoded by gvg:HMPREF0421_20056.